Catabolism of salicylate esters (SalDE Operon activation) (SMP0540628)

Organism: Escherichia coli SE15
Category: Metabolite Pathway / Metabolic
Propagated by homology from SMP0290494

Summary:
The salDE operon in Acinetobacter sp. strain ADP1 plays a critical role in the catabolism of ethyl salicylate, enabling the bacterium to utilize this aromatic ester as a carbon source. The operon is induced by the presence of ethyl salicylate through the action of the Arer protein, an aromatic-responsive transcriptional regulator. When ethyl salicylate is present in the environment, it binds to Arer, causing a conformational change that allows Arer to activate the transcription of the salDE operon. The operon encodes two key proteins: SalD, a transporter responsible for the uptake of ethyl salicylate into the cell, and SalE, an esterase that hydrolyzes ethyl salicylate into salicylate and ethanol. The salicylate produced by SalE serves as a critical inducer for the salAR operon, which encodes enzymes that further metabolize salicylate into catechol and ultimately feeding into the TCA cycle for energy production. Thus, the salDE operon acts as a crucial link between the transport and initial breakdown of ethyl salicylate and the activation of downstream metabolic pathways, enabling the bacterium to efficiently degrade and utilize this aromatic compound. The regulatory role of Arer ensures that the operon is expressed only when ethyl salicylate is available, optimizing the cell's metabolic response to environmental conditions.